One subsystem of Pp12_14_07_ (auz107/DS_Lab), a genome-scale metabolic model of Pseudomonas putida KT2440: 8 reactions and 8 genes.

- D-Erythrose 4-phosphate + H2O + Nicotinamide adenine dinucleotide <-> 4-Phospho-D-erythronate + 2 H+ + Nicotinamide adenine dinucleotide - reduced in the cytoplasm. Erythrose 4-phosphate dehydrogenase (EC 1.2.1.72), encoded by PP_4964.
- 4-Phospho-D-erythronate + Nicotinamide adenine dinucleotide <-> H+ + Nicotinamide adenine dinucleotide - reduced + 2-Oxo-3-hydroxy-4-phosphobutanoate in the cytoplasm. Erythronate 4-phosphate (4per) dehydrogenase (EC 1.1.1.290), encoded by PP_2117.
- L-Glutamate + 2-Oxo-3-hydroxy-4-phosphobutanoate <-> 2-Oxoglutarate + O-Phospho-4-hydroxy-L-threonine in the cytoplasm. O-Phospho-4-hydroxy-L-threonine:2-oxoglutarate aminotransferase (EC 2.6.1.52), encoded by PP_1768.
- H2O + O-Phospho-4-hydroxy-L-threonine -> 4-Hydroxy-L-threonine + Phosphate in the cytoplasm. 4-Hydroxy-L-threonine synthase (EC 4.2.3, 4.2.3.1), encoded by PP_1471.
- 1-deoxy-D-xylulose 5-phosphate + Nicotinamide adenine dinucleotide + O-Phospho-4-hydroxy-L-threonine -> CO2 + H+ + 2 H2O + Nicotinamide adenine dinucleotide - reduced + Pyridoxine 5'-phosphate + Phosphate in the cytoplasm. Pyridoxine 5'-phosphate synthase, encoded by PP_0402 and PP_1436.
- O2 + Pyridoxine 5'-phosphate -> Hydrogen peroxide + Pyridoxal 5'-phosphate in the cytoplasm. pyridoxine 5'-phosphate oxidase (EC 1.4.3.5), encoded by PP_1129.
- H2O + Pyridoxal 5'-phosphate -> Phosphate + Pyridoxal in the cytoplasm. Pyridoxal 5-phosphate phosphatase (EC 3.1.3.74), encoded by PP_5357.
- H2O + Pyridoxine 5'-phosphate -> Phosphate + Pyridoxine in the cytoplasm. Pyridoxine 5-phosphate phosphatase (EC 3.1.3.74), encoded by PP_5357.

Genes: PP_1471, PP_4964, PP_1768, PP_1129, PP_0402, PP_1436, PP_5357, PP_2117

Subsystem: Vitamin B6 Metabolism